One subsystem of Empty model structure (CompBtBs/COBRAxy), a genome-scale metabolic model of an organism or community that the file does not name: 1 reaction.

Boundary reactions, extracellular, both ways: Cholesterol.

Subsystem: ['Cholesterol exchange']